Cardiolipin Biosynthesis CL(i-13:0/15:0/i-17:0/i-18:0) (SMP0680581)

Organism: Rattus norvegicus
Category: Metabolite Pathway / Metabolic
Propagated by homology from SMP0232882

Description:
Cardiolipin (CL) is an important component of the inner mitochondrial membrane where it constitutes about 20% of the total lipid composition. It is essential for the optimal function of numerous enzymes that are involved in mitochondrial energy metabolism (Wikipedia). Cardiolipin biosynthesis occurs mainly in the mitochondria, but there also exists an alternative synthesis route for CDP-diacylglycerol that takes place in the endoplasmic reticulum. This second route may supplement this pathway. All membrane-localized enzymes are coloured dark green in the image. First, dihydroxyacetone phosphate (or glycerone phosphate) from glycolysis is used by the cytosolic enzyme glycerol-3-phosphate dehydrogenase [NAD(+)] to synthesize sn-glycerol 3-phosphate. Second, the mitochondrial outer membrane enzyme glycerol-3-phosphate acyltransferase esterifies an acyl-group to the sn-1 position of sn-glycerol 3-phosphate to form 1-acyl-sn-glycerol 3-phosphate (lysophosphatidic acid or LPA). Third, the enzyme 1-acyl-sn-glycerol-3-phosphate acyltransferase converts LPA into phosphatidic acid (PA or 1,2-diacyl-sn-glycerol 3-phosphate) by esterifying an acyl-group to the sn-2 position of the glycerol backbone. PA is then transferred to the inner mitochondrial membrane to continue cardiolipin synthesis. Fourth, magnesium-dependent phosphatidate cytidylyltransferase catalyzes the conversion of PA into CDP-diacylglycerol. Fifth, CDP-diacylglycerol--glycerol-3-phosphate 3-phosphatidyltransferase synthesizes phosphatidylglycerophosphate (PGP). Sixth, phosphatidylglycerophosphatase and protein-tyrosine phosphatase dephosphorylates PGP to form phosphatidylglycerol (PG). Last, cardiolipin synthase catalyzes the synthesis of cardiolipin by transferring a phosphatidyl group from a second CDP-diacylglycerol to PG. It requires a divalent metal cation cofactor.

References:
PMID 15057822, PMID 22673903, PMID 15489334, PMID 15632090